poly(ribitol phosphate) wall teichoic acid biosynthesis II (S. aureus) in an organism or community that the file does not name
Subsystem of GCA_025147485.1 (dienerlab/2026_strain_course), a genome-scale metabolic model of an organism or community that the file does not name. It holds 4 reactions and 5 genes.

1. ATP phosphohydrolase (protein-secreting) (rxn00062_c0), EC 7.1.2.2
   H2O + ATP → H+ + ADP + Phosphate  (cytosol)
   Genes: CP102263_1_2804 or CP102263_1_3194 or CP102263_1_2379

2. UDP-N-acetyl-D-glucosamine 2-epimerase (rxn00292_c0), EC 5.1.3.14
   H2O + UDP-N-acetylglucosamine → UDP + N-Acetyl-D-mannosamine  (cytosol)

3. UDP-N-acetyl-D-glucosamine 2-epimerase (rxn00297_c0), EC 5.1.3.14
   UDP-N-acetylglucosamine ⇌ UDP-N-acetyl-D-mannosamine  (cytosol)
   Genes: CP102263_1_1834 or CP102263_1_2438

4. N-acetyl-D-mannosamine N-acetylmannosaminohydrolase (rxn01953_c0), EC 5.1.3.14
   H2O + UDP-N-acetyl-D-mannosamine → UDP + N-Acetyl-D-mannosamine  (cytosol)
   Genes: CP102263_1_1834 or CP102263_1_2438

Genes: CP102263_1_2804, CP102263_1_3194, CP102263_1_2379, CP102263_1_1834, CP102263_1_2438